Pathway: Metabolic pathways - Sorghum bicolor (sorghum) (part 4 of 13)
KEGG pathway sbi01100
Organism: Sorghum bicolor (sorghum) (Eukaryotes > Plants > Monocots > Grass family)
Projected from a reference pathway through KEGG orthologs, so not all of it need apply to this organism.

Methionine biosynthesis, aspartate => homoserine => methionine (module M00017, complete in this genome)
(8) L-Cystathionine <=> L-Homocysteine. L-Cystathionine + H2O <=> L-Homocysteine + Ammonia + Pyruvate (R01286, EC 4.4.1.13). Catalysed by cysteine-S-conjugate beta-lyase: 8064048.
(9) L-Homocysteine <=> L-Methionine. 5-Methyltetrahydropteroyltri-L-glutamate + L-Homocysteine <=> Tetrahydropteroyltri-L-glutamate + L-Methionine (R04405, EC 2.1.1.14). Catalysed by 5-methyltetrahydropteroyltriglutamate--homocysteine methyltransferase: 110429673, 110431907.

Gibberellin A12 biosynthesis, plants, GAPP => GA12 (module M00927, complete in this genome)
(1) Geranylgeranyl diphosphate <=> ent-Copalyl diphosphate (R02068, EC 5.5.1.13). Catalysed by ent-copalyl diphosphate synthase: 8064919.
(2) ent-Copalyl diphosphate <=> ent-Kaurene. ent-Copalyl diphosphate <=> ent-Kaurene + Diphosphate (R05092, EC 4.2.3.19). Catalysed by ent-kaurene synthase: 8063956.
(3) ent-Kaurene <=> Kaur-16-en-18-ol. ent-Kaurene + [Reduced NADPH---hemoprotein reductase] + Oxygen <=> Kaur-16-en-18-ol + [Oxidized NADPH---hemoprotein reductase] + H2O (R06291, EC 1.14.14.86). Catalysed by ent-kaurene oxidase: 8065021.
(4) Kaur-16-en-18-ol <=> Kaur-16-en-18-al. Kaur-16-en-18-ol + [Reduced NADPH---hemoprotein reductase] + Oxygen <=> Kaur-16-en-18-al + [Oxidized NADPH---hemoprotein reductase] + 2 H2O (R06292, EC 1.14.14.86). Catalysed by ent-kaurene oxidase: 8065021.
(5) Kaur-16-en-18-al <=> Kaur-16-en-18-oic acid. Kaur-16-en-18-al + [Reduced NADPH---hemoprotein reductase] + Oxygen <=> Kaur-16-en-18-oic acid + [Oxidized NADPH---hemoprotein reductase] + H2O (R06293, EC 1.14.14.86). Catalysed by ent-kaurene oxidase: 8065021.
(6) Kaur-16-en-18-oic acid <=> ent-7alpha-Hydroxykaur-16-en-19-oic acid. Kaur-16-en-18-oic acid + [Reduced NADPH---hemoprotein reductase] + Oxygen <=> ent-7alpha-Hydroxykaur-16-en-19-oic acid + [Oxidized NADPH---hemoprotein reductase] + H2O (R06294, EC 1.14.14.107). Catalysed by ent-kaurenoic acid monooxygenase: 8067910.
(7) ent-7alpha-Hydroxykaur-16-en-19-oic acid <=> Gibberellin A12 aldehyde. ent-7alpha-Hydroxykaur-16-en-19-oic acid + [Reduced NADPH---hemoprotein reductase] + Oxygen <=> Gibberellin A12 aldehyde + [Oxidized NADPH---hemoprotein reductase] + 2 H2O (R06295, EC 1.14.14.107). Catalysed by ent-kaurenoic acid monooxygenase: 8067910.
(8) Gibberellin A12 aldehyde <=> Gibberellin A12. Gibberellin A12 aldehyde + [Reduced NADPH---hemoprotein reductase] + Oxygen <=> Gibberellin A12 + [Oxidized NADPH---hemoprotein reductase] + H2O (R06297, EC 1.14.14.107). Catalysed by ent-kaurenoic acid monooxygenase: 8067910.

Gibberellin A4/A1 biosynthesis, plants, GA12/GA53 => GA4/GA1 (module M00928, complete in this genome)
(1) Gibberellin A12 <=> Gibberellin A15 open lactone. Gibberellin A12 + 2-Oxoglutarate + Oxygen <=> Gibberellin A15 open lactone + Succinate + CO2 (R06322, EC 1.14.11.12). Catalysed by gibberellin-44 dioxygenase: 8060704, 8061378, 8063144, 8076978.
(2) Gibberellin A15 open lactone <=> Gibberellin A24. Gibberellin A15 open lactone + 2-Oxoglutarate + Oxygen <=> Gibberellin A24 + Succinate + CO2 + H2O (R06323, EC 1.14.11.12). Catalysed by gibberellin-44 dioxygenase: 8060704, 8061378, 8063144, 8076978.
(3) Gibberellin A24 <=> Gibberellin A9. Gibberellin A24 <=> Gibberellin A9 + CO2 (R06326, EC 1.14.11.12). Catalysed by gibberellin-44 dioxygenase: 8060704, 8061378, 8063144, 8076978.
(4) Gibberellin A9 <=> Gibberellin A4. Gibberellin A9 + 2-Oxoglutarate + Oxygen <=> Gibberellin A4 + Succinate + CO2 (R06336, EC 1.14.11.15). Catalysed by gibberellin 3beta-dioxygenase: 8078789, 8080958.
(5) New starting compound: Gibberellin A53 <=> Gibberellin A44 diacid. Gibberellin A53 + 2-Oxoglutarate + Oxygen <=> Gibberellin A44 diacid + Succinate + CO2 (R05097, EC 1.14.11.12). Catalysed by gibberellin-44 dioxygenase: 8060704, 8061378, 8063144, 8076978.
(6) Gibberellin A44 diacid <=> Gibberellin A19. Gibberellin A44 diacid + 2-Oxoglutarate + Oxygen <=> Gibberellin A19 + Succinate + CO2 + H2O (R03806, EC 1.14.11.12). Catalysed by gibberellin-44 dioxygenase: 8060704, 8061378, 8063144, 8076978.
(7) Gibberellin A19 <=> Gibberellin A20. Gibberellin A19 + 2 2-Oxoglutarate + 2 Oxygen <=> Gibberellin A20 + 3 CO2 + 2 Succinate + H2O (R03807, EC 1.14.11.12). Catalysed by gibberellin-44 dioxygenase: 8060704, 8061378, 8063144, 8076978.
(8) Gibberellin A20 <=> Gibberellin A1. Gibberellin A20 + 2-Oxoglutarate + Oxygen <=> Gibberellin A1 + Succinate + CO2 (R03009, EC 1.14.11.15). Catalysed by gibberellin 3beta-dioxygenase: 8078789, 8080958.

Shikimate pathway, phosphoenolpyruvate + erythrose-4P => chorismate (module M00022, complete in this genome)
(1) Phosphoenolpyruvate + D-Erythrose 4-phosphate <=> 2-Dehydro-3-deoxy-D-arabino-heptonate 7-phosphate. Phosphoenolpyruvate + D-Erythrose 4-phosphate + H2O <=> 2-Dehydro-3-deoxy-D-arabino-heptonate 7-phosphate + Orthophosphate (R01826, EC 2.5.1.54). Catalysed by 3-deoxy-7-phosphoheptulonate synthase: 8055379, 8055629, 8077116, 8079214.
(2) 2-Dehydro-3-deoxy-D-arabino-heptonate 7-phosphate <=> 3-Dehydroquinate. 2-Dehydro-3-deoxy-D-arabino-heptonate 7-phosphate <=> 3-Dehydroquinate + Orthophosphate (R03083, EC 4.2.3.4). Catalysed by 3-dehydroquinate synthase: 8063321.
(3) 3-Dehydroquinate <=> 3-Dehydroshikimate. 3-Dehydroquinate <=> 3-Dehydroshikimate + H2O (R03084, EC 4.2.1.10). Catalysed by 3-dehydroquinate dehydratase / shikimate dehydrogenase: 8067235, 8067236, 8074937.
(4) 3-Dehydroshikimate <=> Shikimate. Shikimate + NADP+ <=> 3-Dehydroshikimate + NADPH + H+ (R02413, EC 1.1.1.25). Catalysed by 3-dehydroquinate dehydratase / shikimate dehydrogenase: 8067235, 8067236, 8074937.
(5) Shikimate <=> Shikimate 3-phosphate. ATP + Shikimate <=> ADP + Shikimate 3-phosphate (R02412, EC 2.7.1.71). Catalysed by shikimate kinase: 110434391, 8068458.
(6) Shikimate 3-phosphate <=> 5-O-(1-Carboxyvinyl)-3-phosphoshikimate. Phosphoenolpyruvate + Shikimate 3-phosphate <=> Orthophosphate + 5-O-(1-Carboxyvinyl)-3-phosphoshikimate (R03460, EC 2.5.1.19). Catalysed by 3-phosphoshikimate 1-carboxyvinyltransferase: 8068394.
(7) 5-O-(1-Carboxyvinyl)-3-phosphoshikimate <=> Chorismate. 5-O-(1-Carboxyvinyl)-3-phosphoshikimate <=> Chorismate + Orthophosphate (R01714, EC 4.2.3.5). Catalysed by chorismate synthase: 8054323.

C5 isoprenoid biosynthesis, mevalonate pathway (module M00095, complete in this genome)
(1) Acetyl-CoA <=> Acetoacetyl-CoA. Reaction R00238 (110431943, 110437679, 8079086, 110434686, 8059276), as in step 28 of module M00087.
(2) Acetoacetyl-CoA + Acetyl-CoA <=> (S)-3-Hydroxy-3-methylglutaryl-CoA. (S)-3-Hydroxy-3-methylglutaryl-CoA + CoA <=> Acetyl-CoA + H2O + Acetoacetyl-CoA (R01978, EC 2.3.3.10). Catalysed by hydroxymethylglutaryl-CoA synthase: 110433071, 8057865, 8077981.
(3) (S)-3-Hydroxy-3-methylglutaryl-CoA <=> (R)-Mevalonate. (R)-Mevalonate + CoA + 2 NADP+ <=> (S)-3-Hydroxy-3-methylglutaryl-CoA + 2 NADPH + 2 H+ (R02082, EC 1.1.1.34). Catalysed by hydroxymethylglutaryl-CoA reductase (NADPH): 8054742, 8057903, 8071789.
(4) (R)-Mevalonate <=> (R)-5-Phosphomevalonate. ATP + (R)-Mevalonate <=> ADP + (R)-5-Phosphomevalonate (R02245, EC 2.7.1.36). Catalysed by mevalonate kinase: 8085202.
(5) (R)-5-Phosphomevalonate <=> (R)-5-Diphosphomevalonate. ATP + (R)-5-Phosphomevalonate <=> ADP + (R)-5-Diphosphomevalonate (R03245, EC 2.7.4.2). Catalysed by phosphomevalonate kinase: 8078841.
(6) (R)-5-Diphosphomevalonate <=> Isopentenyl diphosphate. ATP + (R)-5-Diphosphomevalonate <=> ADP + Orthophosphate + Isopentenyl diphosphate + CO2 (R01121, EC 4.1.1.33). Catalysed by diphosphomevalonate decarboxylase: 8083094.
(7) Isopentenyl diphosphate <=> Dimethylallyl diphosphate. Reaction R01123 (8076958, 8081719), as in step 8 of module M00096.

Tryptophan biosynthesis, chorismate => tryptophan (module M00023, complete in this genome)
(1) Chorismate <=> Anthranilate. Chorismate + Ammonia <=> Anthranilate + Pyruvate + H2O (R00985, EC 4.1.3.27). Catalysed by anthranilate synthase component I: 110431603, 8080217; anthranilate synthase component II: 110436279, 8063370. Alternatively: Chorismate + L-Glutamine <=> Anthranilate + Pyruvate + L-Glutamate (R00986, EC 4.1.3.27). Catalysed by anthranilate synthase component I: 110431603, 8080217; anthranilate synthase component II: 110436279, 8063370.
(2) Anthranilate <=> N-(5-Phospho-D-ribosyl)anthranilate. N-(5-Phospho-D-ribosyl)anthranilate + Diphosphate <=> Anthranilate + 5-Phospho-alpha-D-ribose 1-diphosphate (R01073, EC 2.4.2.18). Catalysed by anthranilate phosphoribosyltransferase: 8085712.
(3) N-(5-Phospho-D-ribosyl)anthranilate <=> 1-(2-Carboxyphenylamino)-1-deoxy-D-ribulose 5-phosphate (R03509, EC 5.3.1.24). Catalysed by phosphoribosylanthranilate isomerase: 8059069, 8073057.
(4) 1-(2-Carboxyphenylamino)-1-deoxy-D-ribulose 5-phosphate <=> Indoleglycerol phosphate. 1-(2-Carboxyphenylamino)-1-deoxy-D-ribulose 5-phosphate <=> Indoleglycerol phosphate + CO2 + H2O (R03508, EC 4.1.1.48). Catalysed by indole-3-glycerol phosphate synthase: 8057502, 8071864, 8073231, 8084507.
(5) Indoleglycerol phosphate <=> L-Tryptophan. L-Serine + Indoleglycerol phosphate <=> L-Tryptophan + D-Glyceraldehyde 3-phosphate + H2O (R02722, EC 4.2.1.20). Catalysed by tryptophan synthase alpha chain: 8056620, 8081256; tryptophan synthase beta chain: 8067797; tryptophan synthase beta chain: 8067674.

Ornithine biosynthesis, glutamate => ornithine (module M00028, complete in this genome)
(1) L-Glutamate <=> N-Acetyl-L-glutamate. Acetyl-CoA + L-Glutamate <=> CoA + N-Acetyl-L-glutamate (R00259, EC 2.3.1.1). Catalysed by glutamate N-acetyltransferase / amino-acid N-acetyltransferase: 8081475; amino-acid N-acetyltransferase: 8066237, 8078969.
(2) N-Acetyl-L-glutamate <=> N-Acetyl-L-glutamate 5-phosphate. ATP + N-Acetyl-L-glutamate <=> ADP + N-Acetyl-L-glutamate 5-phosphate (R02649, EC 2.7.2.8). Catalysed by acetylglutamate kinase: 8076236, 8083366.
(3) N-Acetyl-L-glutamate 5-phosphate <=> N-Acetyl-L-glutamate 5-semialdehyde. N-Acetyl-L-glutamate 5-semialdehyde + Orthophosphate + NADP+ <=> N-Acetyl-L-glutamate 5-phosphate + NADPH + H+ (R03443, EC 1.2.1.38). Catalysed by N-acetyl-gamma-glutamyl-phosphate reductase: 8064210.
(4) N-Acetyl-L-glutamate 5-semialdehyde <=> N-Acetylornithine. N-Acetylornithine + 2-Oxoglutarate <=> N-Acetyl-L-glutamate 5-semialdehyde + L-Glutamate (R02283, EC 2.6.1.11). Catalysed by acetylornithine aminotransferase: 8071270.
(5) N-Acetylornithine <=> L-Ornithine. N-Acetylornithine + H2O <=> Acetate + L-Ornithine (R00669, EC 3.5.1.14, 3.5.1.16). Catalysed by acetylornithine deacetylase: 8073186; aminoacylase: 8055167, 8077344. Alternatively: N-Acetylornithine + L-Glutamate <=> L-Ornithine + N-Acetyl-L-glutamate (R02282, EC 2.3.1.35). Catalysed by glutamate N-acetyltransferase / amino-acid N-acetyltransferase: 8081475.

Pyrimidine degradation, uracil => beta-alanine, thymine => 3-aminoisobutanoate (module M00046, complete in this genome)
(1) Uracil <=> 5,6-Dihydrouracil. 5,6-Dihydrouracil + NADP+ <=> Uracil + NADPH + H+ (R00978, EC 1.3.1.2). Catalysed by dihydropyrimidine dehydrogenase (NADP+): 8068612.
(2) 5,6-Dihydrouracil <=> 3-Ureidopropionate. 5,6-Dihydrouracil + H2O <=> 3-Ureidopropionate (R02269, EC 3.5.2.2). Catalysed by dihydropyrimidinase: 8082416.
(3) 3-Ureidopropionate <=> beta-Alanine. 3-Ureidopropionate + H2O <=> beta-Alanine + CO2 + Ammonia (R00905, EC 3.5.1.6). Catalysed by beta-ureidopropionase: 8077442.
(4) New starting compound: Thymine <=> (R)-5,6-Dihydrothymine. (R)-5,6-Dihydrothymine + NADP+ <=> Thymine + NADPH + H+ (R01415, EC 1.3.1.2). Catalysed by dihydropyrimidine dehydrogenase (NADP+): 8068612.
(5) (R)-5,6-Dihydrothymine <=> (R)-3-Ureidoisobutyrate. (R)-5,6-Dihydrothymine + H2O <=> (R)-3-Ureidoisobutyrate (R03055, EC 3.5.2.2). Catalysed by dihydropyrimidinase: 8082416.
(6) (R)-3-Ureidoisobutyrate <=> (R)-3-Amino-2-methylpropanoate. (R)-3-Ureidoisobutyrate + H2O <=> (R)-3-Amino-2-methylpropanoate + CO2 + Ammonia (R04666, EC 3.5.1.6). Catalysed by beta-ureidopropionase: 8077442.

Glyoxylate cycle (module M00012, complete in this genome)
(1) Acetyl-CoA + Oxaloacetate <=> Citrate. Reaction R00351 (8071625, 8073811), as in step 1 of module M00009.
(2) Citrate <=> cis-Aconitate. Reaction R01325 (8057404, 8064309, 8080745, 8085012), as in step 2 of module M00009.
(3) cis-Aconitate <=> Isocitrate. Reaction R01900 (8057404, 8064309, 8080745, 8085012), as in step 2 of module M00009.
(4) Isocitrate <=> Glyoxylate. Isocitrate <=> Succinate + Glyoxylate (R00479, EC 4.1.3.1). Catalysed by isocitrate/methylisocitrate lyase: 8084064.
(5) Acetyl-CoA + Glyoxylate <=> (S)-Malate. (S)-Malate + CoA <=> Acetyl-CoA + H2O + Glyoxylate (R00472, EC 2.3.3.9). Catalysed by malate synthase: 8073689.
(6) (S)-Malate <=> Oxaloacetate. Reaction R00342 (8055966, 8070482, 110430391, 110436944, 8054957, 8065238, 8079364, 8083786), as in step 10 of module M00009.

C4-dicarboxylic acid cycle, NAD - malic enzyme type (module M00171, complete in this genome)
(1) Phosphoenolpyruvate <=> Oxaloacetate. Orthophosphate + Oxaloacetate <=> H2O + Phosphoenolpyruvate + CO2 (R00345, EC 4.1.1.31). Catalysed by phosphoenolpyruvate carboxylase: 8058886, 8065472, 8069872, 8078313, 8079083, 8079221.
(2) Oxaloacetate <=> L-Aspartate. L-Aspartate + 2-Oxoglutarate <=> Oxaloacetate + L-Glutamate (R00355, EC 2.6.1.1). Catalysed by aspartate aminotransferase, chloroplastic: 110434826; aspartate aminotransferase, cytoplasmic: 110433801; aspartate aminotransferase, mitochondrial: 110435098.
(3) L-Aspartate <=> Oxaloacetate. Reaction R00355 (110434826, 110433801, 110435098), as in step 2 of module M00171.
(4) Oxaloacetate <=> (S)-Malate. Reaction R00342 (8055966, 8070482, 110430391, 110436944, 8054957, 8065238, 8079364, 8083786), as in step 10 of module M00009.
(5) (S)-Malate <=> Pyruvate. (S)-Malate + NAD+ <=> Pyruvate + CO2 + NADH + H+ (R00214, EC 1.1.1.39). Catalysed by malate dehydrogenase (decarboxylating): 8067080, 8077468.
(6) Pyruvate <=> L-Alanine. L-Alanine + 2-Oxoglutarate <=> Pyruvate + L-Glutamate (R00258, EC 2.6.1.2). Catalysed by alanine transaminase: 110429736, 110432468, 8063302, 8079194; glutamate--glyoxylate aminotransferase: 110432565.
(7) L-Alanine <=> Pyruvate. Reaction R00258 (110429736, 110432468, 8063302, 8079194, 110432565), as in step 6 of module M00171.
(8) Pyruvate <=> Phosphoenolpyruvate. ATP + Pyruvate + Orthophosphate <=> AMP + Phosphoenolpyruvate + Diphosphate (R00206, EC 2.7.9.1). Catalysed by pyruvate, orthophosphate dikinase: 110430571, 8063204.

Pyrimidine deoxyribonucleotide biosynthesis, UDP => dTTP (module M00938, complete in this genome)
(1) UDP <=> dUDP. Reaction R02018 (8070903, 8084665, 8060204, 8065749), as in step 7 of module M00053.
(2) dUDP <=> dUTP. Reaction R02331 (110430365, 8058066, 8068811, 8080696), as in step 8 of module M00053.
(3) dUTP <=> dUMP. dUTP + H2O <=> dUMP + Diphosphate (R02100, EC 3.6.1.23). Catalysed by dUTP diphosphatase: 8056741.
(4) dUMP <=> dTMP. dUMP + 5,10-Methylenetetrahydrofolate <=> Dihydrofolate + dTMP (R02101, EC 2.1.1.45). Catalysed by dihydrofolate reductase / thymidylate synthase: 8068714.
(5) dTMP <=> dTDP. ATP + dTMP <=> ADP + dTDP (R02094, EC 2.7.4.9). Catalysed by dTMP kinase: 8063548.
(6) dTDP <=> dTTP. ATP + dTDP <=> ADP + dTTP (R02093, EC 2.7.4.6). Catalysed by nucleoside-diphosphate kinase: 110430365, 8058066, 8068811, 8080696.

Thiamine biosynthesis, plants, AIR (+ NAD+) => TMP/thiamine/TPP (module M00897, complete in this genome)
(1) Glycine + NAD+ <=> ADP-5-ethyl-4-methylthiazole-2-carboxylate. NAD+ + Glycine + [Protein]-L-cysteine <=> ADP-5-ethyl-4-methylthiazole-2-carboxylate + Nicotinamide + [Protein]-dehydroalanine + 3 H2O (R10685, EC 2.4.2.60). Catalysed by cysteine-dependent adenosine diphosphate thiazole synthase: 8063504, 8078187.
(2) ADP-5-ethyl-4-methylthiazole-2-carboxylate <=> 2-(2-Carboxy-4-methylthiazol-5-yl)ethyl phosphate. Reaction R10711. No gene is listed for this step.
(3) New starting compound: Aminoimidazole ribotide <=> 4-Amino-2-methyl-5-(phosphooxymethyl)pyrimidine. Aminoimidazole ribotide + S-Adenosyl-L-methionine <=> 4-Amino-2-methyl-5-(phosphooxymethyl)pyrimidine + 5'-Deoxyadenosine + L-Methionine + Formate + CO (R03472, EC 4.1.99.17). Catalysed by phosphomethylpyrimidine synthase: 8056723.
(4) 4-Amino-2-methyl-5-(phosphooxymethyl)pyrimidine <=> 4-Amino-5-hydroxymethyl-2-methylpyrimidine diphosphate. ATP + 4-Amino-2-methyl-5-(phosphooxymethyl)pyrimidine <=> ADP + 4-Amino-5-hydroxymethyl-2-methylpyrimidine diphosphate (R04509, EC 2.7.4.7). Catalysed by hydroxymethylpyrimidine kinase / phosphomethylpyrimidine kinase / thiamine-phosphate diphosphorylase: 8084752.
(5) 4-Amino-5-hydroxymethyl-2-methylpyrimidine diphosphate + 2-(2-Carboxy-4-methylthiazol-5-yl)ethyl phosphate <=> Thiamin monophosphate. 4-Amino-5-hydroxymethyl-2-methylpyrimidine diphosphate + 2-(2-Carboxy-4-methylthiazol-5-yl)ethyl phosphate <=> Thiamin monophosphate + Diphosphate + CO2 (R10712, EC 2.5.1.3). Catalysed by hydroxymethylpyrimidine kinase / phosphomethylpyrimidine kinase / thiamine-phosphate diphosphorylase: 8084752.
(6) Thiamin monophosphate <=> Thiamine. Thiamin monophosphate + H2O <=> Thiamine + Orthophosphate (R02135, EC 3.1.3.100). Catalysed by ribosome biogenesis GTPase / thiamine phosphate phosphatase: 8070789; thiamine phosphate phosphatase / amino-HMP aminohydrolase: 8054813.
(7) Thiamine <=> Thiamin diphosphate. ATP + Thiamine <=> AMP + Thiamin diphosphate (R00619, EC 2.7.6.2). Catalysed by thiamine pyrophosphokinase: 8059405, 8062704, 8075346.

Guanine ribonucleotide biosynthesis, IMP => GDP,GTP (module M00050, complete in this genome)
(1) IMP <=> Xanthosine 5'-phosphate. IMP + NAD+ + H2O <=> Xanthosine 5'-phosphate + NADH + H+ (R01130, EC 1.1.1.205). Catalysed by IMP dehydrogenase: 8079908, 8084158.
(2) Xanthosine 5'-phosphate <=> GMP. ATP + Xanthosine 5'-phosphate + Ammonia <=> AMP + Diphosphate + GMP (R01230, EC 6.3.5.2). Catalysed by GMP synthase (glutamine-hydrolysing): 8076514. Alternatively: ATP + Xanthosine 5'-phosphate + L-Glutamine + H2O <=> AMP + Diphosphate + GMP + L-Glutamate (R01231, EC 6.3.5.2). Catalysed by GMP synthase (glutamine-hydrolysing): 8076514.
(3) GMP <=> GDP. ATP + GMP <=> ADP + GDP (R00332, EC 2.7.4.8). Catalysed by guanylate kinase: 110433418, 110437483.
(4) GDP <=> GTP. ATP + GDP <=> ADP + GTP (R00330, EC 2.7.4.6). Catalysed by nucleoside-diphosphate kinase: 110430365, 8058066, 8068811, 8080696.

Pyrimidine ribonucleotide biosynthesis, UMP => UDP/UTP,CDP/CTP (module M00052, complete in this genome)
(1) UMP <=> UDP. ATP + UMP <=> ADP + UDP (R00158, EC 2.7.4.14, 2.7.4.22). Catalysed by uridylate kinase: 8077420; UMP-CMP kinase: 8055365, 8056954, 8067908, 8082676.
(2) UDP <=> UTP. ATP + UDP <=> ADP + UTP (R00156, EC 2.7.4.6). Catalysed by nucleoside-diphosphate kinase: 110430365, 8058066, 8068811, 8080696.
(3) UTP <=> CTP. ATP + UTP + Ammonia <=> ADP + Orthophosphate + CTP (R00571, EC 6.3.4.2). Catalysed by CTP synthase: 110433469, 8066360, 8081399, 8083780, 8084832. Alternatively: ATP + UTP + L-Glutamine + H2O <=> ADP + Orthophosphate + CTP + L-Glutamate (R00573, EC 6.3.4.2). Catalysed by CTP synthase: 110433469, 8066360, 8081399, 8083780, 8084832.
(4) CTP <=> CDP. ATP + CDP <=> ADP + CTP (R00570, EC 2.7.4.6). Catalysed by nucleoside-diphosphate kinase: 110430365, 8058066, 8068811, 8080696.

Flavanone biosynthesis, phenylalanine => naringenin (module M00137, complete in this genome)
(1) L-Phenylalanine <=> trans-Cinnamate. Reaction R00697 (8054283, 8062467, 8066166, 8066167, 8066169, 8066170, 8054282, 8074774), as in step 1 of module M00039.
(2) trans-Cinnamate <=> 4-Coumarate. Reaction R02253 (8059757, 8084483, 8085395), as in step 2 of module M00039.
(3) 4-Coumarate <=> p-Coumaroyl-CoA. Reaction R01616 (110430512, 8054527, 8054528, 8055123, 8056122, 8058452, 8063037, 8063048, 8064652, 8073882, 8077554, 8077870, 8079391, 8082428), as in step 4 of module M00039.
(4) p-Coumaroyl-CoA <=> Naringenin chalcone. p-Coumaroyl-CoA + 3 Malonyl-CoA <=> Naringenin chalcone + 4 CoA + 3 CO2 (R01613, EC 2.3.1.74). Catalysed by chalcone synthase: 8056975, 8056976, 8064814, 8064815, 8064816, 8064817, 8064818, 8064819, 8064820, 8069670.
(5) Naringenin chalcone <=> Naringenin. Naringenin <=> Naringenin chalcone (R02446, EC 5.5.1.6). Catalysed by chalcone isomerase: 110429758, 8057048.

Tyrosine degradation, tyrosine => homogentisate (module M00044, complete in this genome)
(1) L-Tyrosine <=> 3-(4-Hydroxyphenyl)pyruvate. L-Tyrosine + 2-Oxoglutarate <=> 3-(4-Hydroxyphenyl)pyruvate + L-Glutamate (R00734, EC 2.6.1.1, 2.6.1.5, 2.6.1.9). Catalysed by aspartate aminotransferase, chloroplastic: 110434826; tyrosine aminotransferase: 110435496, 110435653, 8055490, 8058608, 8059342, 8078226; histidinol-phosphate aminotransferase: 8073847; aspartate aminotransferase, cytoplasmic: 110433801; aspartate aminotransferase, mitochondrial: 110435098; bifunctional aspartate aminotransferase and glutamate/aspartate-prephenate aminotransferase: 8062394, 8077154.
(2) 3-(4-Hydroxyphenyl)pyruvate <=> Homogentisate. 3-(4-Hydroxyphenyl)pyruvate + Oxygen <=> Homogentisate + CO2 (R02521, EC 1.13.11.27). Catalysed by 4-hydroxyphenylpyruvate dioxygenase: 8077168, 8084603.
(3) Homogentisate <=> 4-Maleylacetoacetate. Homogentisate + Oxygen <=> 4-Maleylacetoacetate (R02519, EC 1.13.11.5). Catalysed by homogentisate 1,2-dioxygenase: 8066857.
(4) 4-Maleylacetoacetate <=> 4-Fumarylacetoacetate (R03181, EC 5.2.1.2). Catalysed by maleylacetoacetate isomerase: 110429774, 8058134, 8068911, 8076918.
(5) 4-Fumarylacetoacetate <=> Acetoacetate + Fumarate. Acetoacetate + Fumarate <=> 4-Fumarylacetoacetate + H2O (R01364, EC 3.7.1.2). Catalysed by fumarylacetoacetase: 110434603.

NAD biosynthesis, aspartate => quinolinate => NAD (module M00115, complete in this genome)
(1) L-Aspartate <=> Iminoaspartate. L-Aspartate + Oxygen <=> Iminoaspartate + Hydrogen peroxide (R00481, EC 1.4.3.16). Catalysed by L-aspartate oxidase: 8069937.
(2) Iminoaspartate <=> Quinolinate. Quinolinate + 2 H2O + Orthophosphate <=> Iminoaspartate + Glycerone phosphate (R04292, EC 2.5.1.72). Catalysed by quinolinate synthase: 8086163.
(3) Quinolinate <=> Nicotinate D-ribonucleotide. Nicotinate D-ribonucleotide + Diphosphate + CO2 <=> Quinolinate + 5-Phospho-alpha-D-ribose 1-diphosphate (R03348, EC 2.4.2.19). Catalysed by nicotinate-nucleotide pyrophosphorylase (carboxylating): 8074185.
(4) Nicotinate D-ribonucleotide <=> Deamino-NAD+. ATP + Nicotinate D-ribonucleotide <=> Diphosphate + Deamino-NAD+ (R03005, EC 2.7.7.1, 2.7.7.18). Catalysed by nicotinamide mononucleotide adenylyltransferase: 8056434.
(5) Deamino-NAD+ <=> NAD+. ATP + Deamino-NAD+ + L-Glutamine + H2O <=> AMP + Diphosphate + NAD+ + L-Glutamate (R00257, EC 6.3.5.1). Catalysed by NAD+ synthase (glutamine-hydrolysing): 8057906.

Cyanogenic glycoside biosynthesis, tyrosine => dhurrin (module M00369, complete in this genome)
(1) L-Tyrosine <=> N-Hydroxy-L-tyrosine. L-Tyrosine + Oxygen + [Reduced NADPH---hemoprotein reductase] <=> N-Hydroxy-L-tyrosine + [Oxidized NADPH---hemoprotein reductase] + H2O (R00730, EC 1.14.14.36). Catalysed by tyrosine N-monooxygenase: 8061413, 8061994.
(2) N-Hydroxy-L-tyrosine <=> N,N-Dihydroxy-L-tyrosine. N-Hydroxy-L-tyrosine + Oxygen + [Reduced NADPH---hemoprotein reductase] <=> N,N-Dihydroxy-L-tyrosine + [Oxidized NADPH---hemoprotein reductase] + H2O (R04460, EC 1.14.14.36). Catalysed by tyrosine N-monooxygenase: 8061413, 8061994.
(3) N,N-Dihydroxy-L-tyrosine <=> (E)-4-Hydroxyphenylacetaldoxime. N,N-Dihydroxy-L-tyrosine <=> (E)-4-Hydroxyphenylacetaldehyde oxime + CO2 + H2O (R07190, EC 1.14.14.36). Catalysed by tyrosine N-monooxygenase: 8061413, 8061994.
(4) (E)-4-Hydroxyphenylacetaldoxime <=> (S)-4-Hydroxymandelonitrile. (E)-4-Hydroxyphenylacetaldehyde oxime + [Reduced NADPH---hemoprotein reductase] + Oxygen <=> (S)-4-Hydroxymandelonitrile + [Oxidized NADPH---hemoprotein reductase] + 2 H2O (R05728, EC 1.14.14.37). Catalysed by 4-hydroxyphenylacetaldehyde oxime monooxygenase: 8060872, 8060873, 8062630, 8079645, 8080170.
(5) (S)-4-Hydroxymandelonitrile <=> Dhurrin. UDP-glucose + (S)-4-Hydroxymandelonitrile <=> UDP + Dhurrin (R04296, EC 2.4.1.85). Catalysed by cyanohydrin beta-glucosyltransferase: 8060874.

Coenzyme A biosynthesis, pantothenate => CoA (module M00120, complete in this genome)
(1) Pantothenate <=> D-4'-Phosphopantothenate. ATP + Pantothenate <=> ADP + D-4'-Phosphopantothenate (R03018, EC 2.7.1.33). Catalysed by type II pantothenate kinase: 110431044.
(2) D-4'-Phosphopantothenate <=> (R)-4'-Phosphopantothenoyl-L-cysteine. ATP + D-4'-Phosphopantothenate + L-Cysteine <=> AMP + Diphosphate + (R)-4'-Phosphopantothenoyl-L-cysteine (R04230, EC 6.3.2.51). Catalysed by phosphopantothenate---cysteine ligase (ATP): 8072624, 8080899.
(3) (R)-4'-Phosphopantothenoyl-L-cysteine <=> Pantetheine 4'-phosphate. (R)-4'-Phosphopantothenoyl-L-cysteine <=> Pantetheine 4'-phosphate + CO2 (R03269, EC 4.1.1.36). Catalysed by phosphopantothenoylcysteine decarboxylase: 8070737, 8082829.
(4) Pantetheine 4'-phosphate <=> Dephospho-CoA. ATP + Pantetheine 4'-phosphate <=> Diphosphate + Dephospho-CoA (R03035, EC 2.7.7.3). Catalysed by pantetheine-phosphate adenylyltransferase: 8057524, 8081195.
(5) Dephospho-CoA <=> CoA. ATP + Dephospho-CoA <=> ADP + CoA (R00130, EC 2.7.1.24). Catalysed by dephospho-CoA kinase: 8075355, 8077841.

Biotin biosynthesis, pimeloyl-ACP/CoA => biotin (module M00123, complete in this genome)
(1) Pimeloyl-[acyl-carrier protein] <=> 8-Amino-7-oxononanoate. Pimeloyl-[acyl-carrier protein] + L-Alanine <=> 8-Amino-7-oxononanoate + Acyl-carrier protein + CO2 (R10124, EC 2.3.1.47). Catalysed by 8-amino-7-oxononanoate synthase: 8058077.
(2) New starting compound: Pimeloyl-CoA <=> 8-Amino-7-oxononanoate. Pimeloyl-CoA + L-Alanine <=> 8-Amino-7-oxononanoate + CoA + CO2 (R03210, EC 2.3.1.47). Catalysed by 8-amino-7-oxononanoate synthase: 8058077.
(3) 8-Amino-7-oxononanoate <=> 7,8-Diaminononanoate. S-Adenosyl-L-methionine + 8-Amino-7-oxononanoate <=> S-Adenosyl-4-methylthio-2-oxobutanoate + 7,8-Diaminononanoate (R03231, EC 2.6.1.62). Catalysed by bifunctional dethiobiotin synthetase / spermidine---8-amino-7-oxononanoate transaminase: 8081870.
(4) 7,8-Diaminononanoate <=> Dethiobiotin. ATP + 7,8-Diaminononanoate + CO2 <=> ADP + Orthophosphate + Dethiobiotin (R03182, EC 6.3.3.3). Catalysed by bifunctional dethiobiotin synthetase / spermidine---8-amino-7-oxononanoate transaminase: 8081870.
(5) Dethiobiotin <=> Biotin. Dethiobiotin + Sulfur donor + 2 S-Adenosyl-L-methionine + 2 e- + 2 H+ <=> Biotin + 2 L-Methionine + 2 5'-Deoxyadenosine (R01078, EC 2.8.1.6). Catalysed by biotin synthase: 110437152.

Sphingosine biosynthesis (module M00099, complete in this genome)
(1) Palmitoyl-CoA <=> 3-Dehydrosphinganine. Palmitoyl-CoA + L-Serine <=> 3-Dehydrosphinganine + CoA + CO2 (R01281, EC 2.3.1.50). Catalysed by serine palmitoyltransferase: 8054332, 8055035, 8055036, 8059396.
(2) 3-Dehydrosphinganine <=> Sphinganine. Sphinganine + NADP+ <=> 3-Dehydrosphinganine + NADPH + H+ (R02978, EC 1.1.1.102). Catalysed by 3-dehydrosphinganine reductase: 8073166.
(3) Sphinganine <=> Dihydroceramide. Acyl-CoA + Sphinganine <=> CoA + Dihydroceramide (R06517, EC 2.3.1.291, 2.3.1.297). Catalysed by very-long-chain ceramide synthase: 8065380, 8070567, 8077702; ceramide synthase: 8078808.
(4) Dihydroceramide <=> N-Acylsphingosine. Dihydroceramide + 2 Ferrocytochrome b5 + Oxygen + 2 H+ <=> N-Acylsphingosine + 2 Ferricytochrome b5 + 2 H2O (R06519, EC 1.14.19.17). Catalysed by sphingolipid 4-desaturase/C4-monooxygenase: 8082875.
(5) N-Acylsphingosine <=> Sphingosine. N-Acylsphingosine + H2O <=> Fatty acid + Sphingosine (R01494, EC 3.5.1.23). Catalysed by neutral ceramidase: 110433797, 8084853.

N-glycan precursor trimming (module M00073, complete in this genome)
(1) (Glc)3 (GlcNAc)2 (Man)9 (Asn)1 <=> (Glc)2 (GlcNAc)2 (Man)9 (Asn)1. H2O + G00009 <=> beta-D-Glucose + G00171 (R05979, EC 3.2.1.106). Catalysed by mannosyl-oligosaccharide glucosidase: 8059369.
(2) (Glc)2 (GlcNAc)2 (Man)9 (Asn)1 <=> (Glc)1 (GlcNAc)2 (Man)9 (Asn)1. H2O + G00171 <=> D-Glucose + G00010 (R05980, EC 3.2.1.207). Catalysed by mannosyl-oligosaccharide alpha-1,3-glucosidase: 8056883.
(3) (Glc)1 (GlcNAc)2 (Man)9 (Asn)1 <=> (GlcNAc)2 (Man)9 (Asn)1. H2O + G00010 <=> D-Glucose + G00011 (R05981, EC 3.2.1.207). Catalysed by mannosyl-oligosaccharide alpha-1,3-glucosidase: 8056883.
(4) (GlcNAc)2 (Man)9 (Asn)1 <=> (GlcNAc)2 (Man)8 (Asn)1. H2O + G00011 <=> D-Mannose + G10694 (R06722, EC 3.2.1.209). Catalysed by endoplasmic reticulum Man9GlcNAc2 1,2-alpha-mannosidase: 8055739.
(5) (GlcNAc)2 (Man)8 (Asn)1 <=> (GlcNAc)2 (Man)5 (Asn)1. G10694 + 3 H2O <=> G00012 + 3 D-Mannose (R12479, EC 3.2.1.113). Catalysed by mannosyl-oligosaccharide alpha-1,2-mannosidase: 8072301, 8086085.

Glycogen biosynthesis, glucose-1P => glycogen/starch (module M00854, complete in this genome)
(1) D-Glucose 1-phosphate <=> UDP-glucose. UTP + D-Glucose 1-phosphate <=> Diphosphate + UDP-glucose (R00289, EC 2.7.7.64, 2.7.7.9). Catalysed by UTP--glucose-1-phosphate uridylyltransferase: 8077233, 8085210; UDP-sugar pyrophosphorylase: 8065566; UTP---glucose-1-phosphate uridylyltransferase: 8061795.
(2) UDP-glucose <=> Amylose. UDP-glucose + Amylose <=> UDP + Amylose (R00292, EC 2.4.1.242). Catalysed by granule-bound starch synthase: 8057926, 8068390.
(3) From the substrate of step 1: D-Glucose 1-phosphate <=> ADP-glucose. ATP + D-Glucose 1-phosphate <=> Diphosphate + ADP-glucose (R00948, EC 2.7.7.27). Catalysed by glucose-1-phosphate adenylyltransferase: 110437037, 8054925, 8060513, 8064663, 8069151, 8083808.
(4) ADP-glucose <=> Amylose. ADP-glucose + Amylose <=> ADP + Amylose (R02421, EC 2.4.1.21, 2.4.1.242). Catalysed by starch synthase: 110430978, 8066439, 8066807, 8067363, 8068976, 8081295, 8085013; granule-bound starch synthase: 8057926, 8068390.
(5) Amylose <=> Starch (R02110, EC 2.4.1.18). Catalysed by 1,4-alpha-glucan branching enzyme: 8059621, 8069225, 8075258, 8082518.

Molybdenum cofactor biosynthesis, GTP => molybdenum cofactor (module M00880, complete in this genome)
(1) GTP <=> (8S)-3',8-Cyclo-7,8-dihydroguanosine 5'-triphosphate. GTP + S-Adenosyl-L-methionine + Reduced acceptor <=> (8S)-3',8-Cyclo-7,8-dihydroguanosine 5'-triphosphate + 5'-Deoxyadenosine + L-Methionine + Acceptor (R09394, EC 4.1.99.22). Catalysed by GTP 3',8-cyclase: 110434604.
(2) (8S)-3',8-Cyclo-7,8-dihydroguanosine 5'-triphosphate <=> Precursor Z. (8S)-3',8-Cyclo-7,8-dihydroguanosine 5'-triphosphate + H2O <=> Precursor Z + Diphosphate (R11372, EC 4.6.1.17). Catalysed by cyclic pyranopterin monophosphate synthase: 8057474.
(3) Precursor Z <=> Molybdopterin. Precursor Z + 2 Thiocarboxy-[sulfur-carrier protein] <=> Molybdopterin + 2 Sulfur-carrier protein (R09395, EC 2.8.1.12). Catalysed by molybdopterin synthase catalytic subunit: 8069953.
(4) Molybdopterin <=> Adenylated molybdopterin. ATP + Molybdopterin <=> Diphosphate + Adenylated molybdopterin (R09726, EC 2.7.7.75). Catalysed by gephyrin: 8070273.
(5) Adenylated molybdopterin <=> Molybdoenzyme molybdenum cofactor. Adenylated molybdopterin + Molybdate <=> Molybdoenzyme molybdenum cofactor + AMP + H2O (R09735, EC 2.10.1.1). Catalysed by gephyrin: 8070273.

Adenine ribonucleotide biosynthesis, IMP => ADP,ATP (module M00049, complete in this genome)
(1) IMP <=> N6-(1,2-Dicarboxyethyl)-AMP. GTP + IMP + L-Aspartate <=> GDP + Orthophosphate + N6-(1,2-Dicarboxyethyl)-AMP (R01135, EC 6.3.4.4). Catalysed by adenylosuccinate synthase: 8059802, 8062947.
(2) N6-(1,2-Dicarboxyethyl)-AMP <=> AMP. N6-(1,2-Dicarboxyethyl)-AMP <=> Fumarate + AMP (R01083, EC 4.3.2.2). Catalysed by adenylosuccinate lyase: 8082874.
(3) AMP <=> ADP. ATP + AMP <=> 2 ADP (R00127, EC 2.7.4.3). Catalysed by adenylate kinase: 110436684, 110436757, 8058194, 8058216, 8060373, 8064360, 8074040, 8085685; adenylate kinase: 8057928.
(4) ADP <=> ATP. ATP + NDP <=> ADP + Nucleoside triphosphate (R00331, EC 2.7.4.6). Catalysed by nucleoside-diphosphate kinase: 110430365, 8058066, 8068811, 8080696.

Abscisic acid biosynthesis, plants, 9'-cis-neoxanthin/9-cis-violaxanthin => abscisic acid (module M00372, complete in this genome)
(1) 9'-cis-Neoxanthin <=> Xanthoxin. 9'-cis-Neoxanthin + Oxygen <=> Xanthoxin + C25-Allenic-apo-aldehyde (R06952, EC 1.13.11.51). Catalysed by 9-cis-epoxycarotenoid dioxygenase: 110434687, 8062208, 8081132.
(2) New starting compound: 9-cis-Violaxanthin <=> Xanthoxin. 9-cis-Violaxanthin + Oxygen <=> Xanthoxin + C25-Epoxy-apo-aldehyde (R06953, EC 1.13.11.51). Catalysed by 9-cis-epoxycarotenoid dioxygenase: 110434687, 8062208, 8081132.
(3) Xanthoxin <=> Abscisic aldehyde. Xanthoxin + NAD+ <=> Abscisic aldehyde + NADH + H+ (R06954, EC 1.1.1.288). Catalysed by xanthoxin dehydrogenase: 8057083.
